85963.7 (emmamglass/PATHGENN): Methane metabolism
Organism: Helicobacter pylori J99
5 reactions and 5 genes.
The model file names no subsystems; reactions are grouped by the subsystem or pathway that their identifiers have in BiGG, VMH, KEGG or MetaCyc, so a group may be only a fragment of its pathway.
Gene identifiers with a prefix, such as mvo:Mvol_0588, appear to be sequence matches in KEGG and can belong to other species.

1. Hydrogen:Coenzyme F420 Oxidoreductase, EC 1.12.98.1
   Coenzyme F420 + H2 + H+ <-> Reduced coenzyme F420  (cytosol)
   Genes: mvo:Mvol_0588

2. Formate dehydrogenase (NADP+), EC 1.17.1.10, 1.2.1.43
   NADP + Formate -> NADPH + CO2  (cytosol)
   Genes: geb:GM18_3695

3. Fructose-Bisphosphate Aldolase, Putative, EC 4.1.2.13
   Glycerone-phosphate + Glyceraldehyde3-phosphate <-> D-fructose-1,6-bisphosphate  (cytosol)
   Genes: hpj:jhp_0162

4. Fructose-1,6-Bisphosphatase, Putative / D-Fructose-1,6-Bisphosphate 1-Phosphohydrolase, Putative / Fbpase, Putative, EC 3.1.3.11
   H2O + D-fructose-1,6-bisphosphate <-> Phosphate + D-fructose-6-phosphate  (cytosol)
   Genes: hpj:jhp_1440

5. 5,10-methylenetetrahydromethanopterin:glycine hydroxymethyltransferase, EC 2.1.2.-, 2.1.2.1
   H4MPT + L-Serine <-> 5,10-Methylenetetrahydromethanopterin + H2O + Glycine  (cytosol)
   Genes: hpj:jhp_0171